One subsystem of Lactobacillus paracasei subsp. tolerans Lpl7 (Tjmoutinho/Lactobacillus), a genome-scale metabolic model of Lacticaseibacillus paracasei subsp. tolerans Lpl7: 15 reactions and 16 genes.
The model file names no subsystems; reactions are grouped by the subsystem or pathway that their identifiers have in BiGG, VMH, KEGG or MetaCyc, so a group may be only a fragment of its pathway.

1. CDP-3,6-dideoxy-D-glucose 2-epimerase, EC 5.1.3.10
   CDPparatose <-> CDPtyvelose  (cytosol)
   Genes: 1256230_._3_._peg_._910

2. N-Acetyl-D-glucosamine 1-phosphate 1,6-phosphomutase, EC 5.4.2.3
   N-Acetyl-D-glucosamine 6-phosphate <-> N-Acetyl-D-glucosamine1-phosphate  (cytosol)
   Genes: 1256230_._3_._peg_._2564

3. UTP:N-acetyl-alpha-D-glucosamine-1-phosphate uridylyltransferase, EC 2.7.7.23
   UTP + N-Acetyl-D-glucosamine1-phosphate <-> PPi + UDP-N-acetylglucosamine  (cytosol)
   Genes: (1256230_._3_._peg_._1446 and 1256230_._3_._peg_._1446) or 1256230_._3_._peg_._936

4. UDP-N-acetyl-D-glucosamine 2-epimerase, EC 3.2.1.183, 5.1.3.14
   H2O + UDP-N-acetylglucosamine -> UDP + N-Acetyl-D-mannosamine  (cytosol)
   Genes: 1256230_._3_._peg_._910

5. ATP:N-acyl-D-mannosamine 6-phosphotransferase, EC 2.7.1.60
   ATP + N-Acetyl-D-mannosamine <-> ADP + H+ + N-Acetylmannosamine 6-phosphate  (cytosol)
   Genes: 1256230_._3_._peg_._1882

6. UDP-N-acetyl-D-glucosamine 4-epimerase, EC 5.1.3.2, 5.1.3.7
   UDP-N-acetylglucosamine <-> UDP-N-acetyl-D-galactosamine  (cytosol)
   Genes: 1256230_._3_._peg_._1730 or 1256230_._3_._peg_._915

7. UDP-N-acetyl-D-glucosamine 2-epimerase, EC 5.1.3.14
   UDP-N-acetylglucosamine <-> UDP-N-acetyl-D-mannosamine  (cytosol)
   Genes: 1256230_._3_._peg_._910

8. Phosphoenolpyruvate:UDP-N-acetyl-D-glucosamine 1-carboxyvinyl-transferase, EC 2.5.1.7
   UDP-N-acetylglucosamine + Phosphoenolpyruvate <-> Phosphate + UDP-N-acetylglucosamine enolpyruvate  (cytosol)
   Genes: 1256230_._3_._peg_._1433

9. UDP-N-acetylmuramate:NADP+ oxidoreductase, EC 1.1.1.158, 1.3.1.98
   NADP + UDP-MurNAc <-> NADPH + H+ + UDP-N-acetylglucosamine enolpyruvate  (cytosol)
   Genes: 1256230_._3_._peg_._824

10. N-Acetyl-D-glucosamine-6-phosphate amidohydrolase, EC 3.5.1.25
   H2O + N-Acetyl-D-glucosamine 6-phosphate <-> Acetate + D-Glucosamine phosphate  (cytosol)
   Genes: 1256230_._3_._peg_._2582 or 1256230_._3_._peg_._2598

11. D-glucosamine-6-phosphate aminohydrolase (ketol isomerizing), EC 3.5.99.6
   H2O + D-Glucosamine phosphate -> NH3 + D-fructose-6-phosphate  (cytosol)
   Genes: 1256230_._3_._peg_._1170

12. D-Glucosamine 1-phosphate 1,6-phosphomutase, EC 5.4.2.10
   D-Glucosamine1-phosphate <-> D-Glucosamine phosphate  (cytosol)
   Genes: 1256230_._3_._peg_._770 or 1256230_._3_._peg_._840

13. UDP-glucose 4,6-hydro-lyase (UDP-4-dehydro-6-deoxy-D-glucose-forming), EC 4.2.1.76
   UDP-glucose <-> H2O + UDP-4-oxo-6-deoxy-D-glucose  (cytosol)
   Genes: 1256230_._3_._peg_._2669

14. Acetyl-CoA:D-glucosamine-1-phosphate N-acetyltransferase, EC 2.3.1.157
   Acetyl-CoA + D-Glucosamine1-phosphate -> CoA + H+ + N-Acetyl-D-glucosamine1-phosphate  (cytosol)
   Genes: 1256230_._3_._peg_._1446 and 1256230_._3_._peg_._1446

15. ATP:D-galacturonate 1-phosphotransferase, EC 2.7.1.44
   ATP + D-Galacturonate <-> ADP + H+ + D-Galacturonate 1-phosphate  (cytosol)
   Genes: 1256230_._3_._peg_._385

Genes: 1256230_._3_._peg_._910, 1256230_._3_._peg_._1730, 1256230_._3_._peg_._915, 1256230_._3_._peg_._2564, 1256230_._3_._peg_._2582, 1256230_._3_._peg_._2598, 1256230_._3_._peg_._1882, 1256230_._3_._peg_._1170, 1256230_._3_._peg_._2669, 1256230_._3_._peg_._824, 1256230_._3_._peg_._1433, 1256230_._3_._peg_._1446, 1256230_._3_._peg_._385, 1256230_._3_._peg_._770, 1256230_._3_._peg_._840, 1256230_._3_._peg_._936

Subsystem: Amino sugar and nucleotide sugar metabolism